Pentose phosphate pathway in an organism or community that the file does not name
Subsystem of filled_rev_v2_KBase_model (marichards/methanococcus), a genome-scale metabolic model of an organism or community that the file does not name. It holds 5 reactions and 6 genes.
The model file names no subsystems; reactions are grouped by the subsystem or pathway that their identifiers have in BiGG, VMH, KEGG or MetaCyc, so a group may be only a fragment of its pathway.

1. Sedoheptulose-7-phosphate:D-glyceraldehyde-3-phosphate, EC 2.2.1.1
   Glyceraldehyde3-phosphate + Sedoheptulose7-phosphate ⇌ D-Xylulose5-phosphate + ribose-5-phosphate  (cytosol_0)
   Genes: kb|g.575.peg.1113 or kb|g.575.peg.1115

2. ATP:D-ribose-5-phosphate pyrophosphotransferase, EC 2.7.6.1
   ATP + ribose-5-phosphate ⇌ PRPP + AMP  (cytosol_0)
   Genes: kb|g.575.peg.410

3. D-Ribose-5-phosphate ketol-isomerase, EC 5.3.1.6
   ribose-5-phosphate ⇌ D-Ribulose5-phosphate  (cytosol_0)
   Genes: kb|g.575.peg.1189

4. D-Ribulose-5-phosphate 3-epimerase, EC 5.1.3.1
   D-Ribulose5-phosphate ⇌ D-Xylulose5-phosphate  (cytosol_0)
   Genes: kb|g.575.peg.1114

5. Sedoheptulose-7-phosphate:D-glyceraldehyde-3-phosphate, EC 2.2.1.2
   Glyceraldehyde3-phosphate + Sedoheptulose7-phosphate ⇌ D-fructose-6-phosphate + D-Erythrose4-phosphate  (cytosol_0)
   Genes: kb|g.575.peg.1308

Genes: kb|g.575.peg.1113, kb|g.575.peg.1115, kb|g.575.peg.1308, kb|g.575.peg.1114, kb|g.575.peg.410, kb|g.575.peg.1189